One subsystem of Path2Models BMID000000142460, a genome-scale metabolic model of Mycobacterium canettii CIPT 140060008: 5 reactions and 5 genes.
The model assigns no subsystems; reactions are grouped by the KEGG pathway of their KEGG reaction, so a group may be only a fragment of its pathway. Arrows are two-way because the pipeline did not curate directions.

1. ATP:(R)-glycerate 3-phosphotransferase, EC 2.7.1.31
   H(+) + 3-phospho-D-glycerate + ADP ⇌ D-glycerate + ATP  (intracellular)
   Genes: BN44_50142

2. acyl-CoA:1-acyl-sn-glycerol-3-phosphate 2-O-acyltransferase, EC 2.3.1.51
   a 1,2-diacylglycerol-3-phosphate + CoA ⇌ 1-acyl-sn-glycerol 3-phosphate + acyl-CoA  (intracellular)
   Genes: BN44_50117

3. acyl-CoA:sn-glycerol-3-phosphate 1-O-acyltransferase, EC 2.3.1.15
   CoA + 1-acyl-sn-glycerol 3-phosphate ⇌ acyl-CoA + sn-glycerol 3-phosphate(2-)  (intracellular)
   Genes: BN44_20114 or BN44_50468

4. ATP:glycerol 3-phosphotransferase, EC 2.7.1.30
   H(+) + sn-glycerol 3-phosphate(2-) + ADP ⇌ ATP + alditol  (intracellular)
   Genes: BN44_120093

5. sn-glycerol-3-phosphate phosphohydrolase, EC 3.1.3.21
   H2O + sn-glycerol 3-phosphate(2-) ⇌ alditol + phosphate  (intracellular)
   Genes: BN44_120093

Subsystem: Glycerolipid metabolism